One subsystem of universe_archaea (cdanielmachado/carveme), a genome-scale metabolic model of an organism or community that the file does not name: 12 reactions.
The model file names no subsystems; reactions are grouped by the subsystem or pathway that their identifiers have in BiGG, VMH, KEGG or MetaCyc, so a group may be only a fragment of its pathway.

- 3-Methylbut-2-enoyl-CoA + ATP + Bicarbonate → 3-Methylglutaconyl-CoA + ADP + H+ + Phosphate in the cytosol. Methylcrotonoyl-CoA carboxylase (EC 6.4.1.4), no gene assigned.
- 3-Methylglutaconyl-CoA + H2O ⇌ Hydroxymethylglutaryl CoA in the cytosol. Methylglutaconyl-CoA hydratase (EC 4.2.1.18), no gene assigned.
- 3-Methylbut-2-enoyl-CoA + ATP + Bicarbonate → 3-Methylglutaconyl-CoA + ADP + Phosphate + H+ in the cytosol. MCTC_1, no gene assigned.
- 4-Methyl-2-oxopentanoate + CoA + NAD+ ⇌ CO2 + Isovaleryl-CoA + NADH in the cytosol. 2-oxoisovalerate dehydrogenase (acylating; 4-methyl-2-oxopentaoate) (EC 1.2.1.25), no gene assigned.
- 3-Methyl-2-oxobutanoate + CoA + NAD+ → CO2 + Isobutyryl-CoA + NADH in the cytosol. 2-oxoisovalerate dehydrogenase (acylating; 3-methyl-2-oxobutanoate) (EC 1.2.1.25), no gene assigned.
- FAD + Isobutyryl-CoA ⇌ 2-Methylprop-2-enoyl-CoA + FADH2 in the cytosol. R02661, no gene assigned.
- 2-Methylprop-2-enoyl-CoA + H2O → (S)-3-Hydroxyisobutyryl-CoA in the cytosol. 3-hydroxyacyl-CoA dehydratase (3-hydroxyisobutyryl-CoA) (mitochondria) (EC 4.2.1.17), no gene assigned.
- (S)-3-Methyl-2-oxopentanoate + CoA + NAD+ → 2-Methylbutanoyl-CoA + CO2 + NADH in the cytosol. 2-oxoisovalerate dehydrogenase (acylating; 3-methyl-2-oxopentanoate) (EC 1.2.1.25), no gene assigned.
- 2-Methylbutanoyl-CoA + FAD → Trans-2-Methylbut-2-enoyl-CoA + FADH2 in the cytosol. 2-oxoisovalerate dehydrogenase (acylating; 3-methyl-2-oxopentanoate) (EC 1.3.99.3), no gene assigned.
- Trans-2-Methylbut-2-enoyl-CoA + H2O → (S)-3-Hydroxy-2-methylbutyryl-CoA in the cytosol. 2 Methylprop 2 enoyl CoA  2 Methylbut 2 enoyl CoA (EC 4.2.1.17), no gene assigned.
- (S)-3-Hydroxy-2-methylbutyryl-CoA + NAD+ ⇌ 2-Methyl-3-acetoacetyl-CoA + H+ + NADH in the cytosol. 3 hydroxyacyl CoA dehydrogenase  2 Methylacetoacetyl CoA (EC 1.1.1.178, 1.1.1.35), no gene assigned.
- 2-Methyl-3-acetoacetyl-CoA + CoA → Acetyl-CoA + Propanoyl-CoA in the cytosol. 2-Methylacetyl-CoA thiolase (EC 2.3.1.16, 2.3.1.9), no gene assigned.

Subsystem: Valine, leucine and isoleucine degradation